Cardiolipin Biosynthesis CL(8:0/15:0/i-15:0/i-21:0) (PW316667)

Organism: Mus musculus
Category: Metabolic
Propagated by homology from PW233615

Reactions among these elements:
1. Dihydroxyacetone phosphate + NADH => Glycerol 3-phosphate + NAD; catalyst: Glycerol-3-phosphate dehydrogenase [NAD(+)], cytoplasmic (Gpd1)
2. Octanoyl-CoA + Glycerol 3-phosphate => Coenzyme A + LysoPA(8:0/0:0); catalyst: Glycerol-3-phosphate acyltransferase (Gpam)
3. LysoPA(8:0/0:0) + Pentadecanoyl-CoA => Coenzyme A + PA(8:0/15:0); catalyst: 1-Acyl-sn-glycerol-3-phosphate acyltransferase epsilon

Proteins:
Glycerol-3-phosphate dehydrogenase [NAD(+)], cytoplasmic (Gpd1, P13707); Glycerol-3-phosphate dehydrogenase [NAD(+)], cytoplasmic (Gpd1, Q5DTS5); 1-Acyl-sn-glycerol-3-phosphate acyltransferase epsilon (Agpat5, Q9D1E8); 1-acyl-sn-glycerol-3-phosphate acyltransferase epsilon (Agpat5, Q8CGN6); Phosphatidate cytidylyltransferase 2 (Cds2, Q99L43); Phosphatidate cytidylyltransferase 2 (Cds2, Q6NSU1); CDP-diacylglycerol--glycerol-3-phosphate 3-phosphatidyltransferase, mitochondrial (Pgs1, Q8BHF7); CDP-diacylglycerol--glycerol-3-phosphate 3-phosphatidyltransferase, mitochondrial (Pgs1, Q8R4R7); Phosphatidylglycerophosphatase and protein-tyrosine phosphatase 1 (Ptpmt1, Q66GT5); Phosphatidylglycerophosphatase and protein-tyrosine phosphatase 1 (Ptpmt1, Q9D622); Glycerol-3-phosphate acyltransferase; Cardiolipin synthase

Genes in the diagram:
Gpam, Crls1

Metabolites:
CDP-DG(i-15:0/i-21:0); Coenzyme A; Cytidine monophosphate; Cytidine triphosphate; Dihydroxyacetone phosphate; Glycerol 3-phosphate; Hydrogen Ion; LysoPA(8:0/0:0); NAD; NADH; Octanoyl-CoA; PA(8:0/15:0); Pentadecanoyl-CoA; PG(16:0/16:0); Phosphate; Pyrophosphate; Water

Description:
Cardiolipin (CL) is an important component of the inner mitochondrial membrane where it constitutes about 20% of the total lipid composition. It is essential for the optimal function of numerous enzymes that are involved in mitochondrial energy metabolism (Wikipedia). Cardiolipin biosynthesis occurs mainly in the mitochondria, but there also exists an alternative synthesis route for CDP-diacylglycerol that takes place in the endoplasmic reticulum. This second route may supplement this pathway. All membrane-localized enzymes are coloured dark green in the image. First, dihydroxyacetone phosphate (or glycerone phosphate) from glycolysis is used by the cytosolic enzyme glycerol-3-phosphate dehydrogenase [NAD(+)] to synthesize sn-glycerol 3-phosphate. Second, the mitochondrial outer membrane enzyme glycerol-3-phosphate acyltransferase esterifies an acyl-group to the sn-1 position of sn-glycerol 3-phosphate to form 1-acyl-sn-glycerol 3-phosphate (lysophosphatidic acid or LPA). Third, the enzyme 1-acyl-sn-glycerol-3-phosphate acyltransferase converts LPA into phosphatidic acid (PA or 1,2-diacyl-sn-glycerol 3-phosphate) by esterifying an acyl-group to the sn-2 position of the glycerol backbone. PA is then transferred to the inner mitochondrial membrane to continue cardiolipin synthesis. Fourth, magnesium-dependent phosphatidate cytidylyltransferase catalyzes the conversion of PA into CDP-diacylglycerol. Fifth, CDP-diacylglycerol--glycerol-3-phosphate 3-phosphatidyltransferase synthesizes phosphatidylglycerophosphate (PGP). Sixth, phosphatidylglycerophosphatase and protein-tyrosine phosphatase dephosphorylates PGP to form phosphatidylglycerol (PG). Last, cardiolipin synthase catalyzes the synthesis of cardiolipin by transferring a phosphatidyl group from a second CDP-diacylglycerol to PG. It requires a divalent metal cation cofactor.